Murein Recycling in an organism or community that the file does not name
Subsystem of 31753 (SBRG/Pseudomonas_putida_GEMs), a genome-scale metabolic model of an organism or community that the file does not name. It holds 34 reactions and 18 genes.
The model file names no subsystems; reactions are grouped by the subsystem or pathway that their identifiers have in BiGG, VMH, KEGG or MetaCyc, so a group may be only a fragment of its pathway.

- L-alanine-L-glutamate + H2O → L-Alanine + L-Glutamate in the cytosol. L alanyl gamma L glutamate peptidase (EC 3.4.13.18), encoded by PP_0980 or PP_2017.
- H2O + Two disacharide linked murein units, tripeptide crosslinked tetrapeptide (A2pm->D-ala) (middle of chain) → Two linked disacharide tetrapeptide and tripeptide murein units (uncrosslinked, middle of chain) in the compartment p. murein D D endopeptidase murein3px4p periplasm, encoded by PP_2098 or PP_3794.
- Two linked disacharide tetrapeptide and tripeptide murein units (uncrosslinked, middle of chain) → N-Acetyl-D-glucosamine(anhydrous)N-Acetylmuramyl-tripeptide + N-Acetyl-D-glucosamine(anhydrous)N-Acetylmuramyl-tetrapeptide in the compartment p. murein lytic transglycosylase murein4p3p periplasm, encoded by PP_4805 or PP_4971 or PP_2130.
- N-Acetyl-D-glucosamine(anhydrous)N-Acetylmuramyl-tripeptide + H2O → L-alanine-D-glutamate-meso-2,6-diaminoheptanedioate + N-Acetyl-D-glucosamine(anhydrous)N-Acetylmuramic acid in the compartment p. N Acetyl D glucosamine anhydrous N Acetylmuramyl tripeptide amidase periplasm, encoded by PP_4897.
- L-alanine-D-glutamate-meso-2,6-diaminoheptanedioate [compartment p] + ATP [cytosol] + H2O [cytosol] → L-alanine-D-glutamate-meso-2,6-diaminoheptanedioate [cytosol] + ADP [cytosol] + H+ [cytosol] + Phosphate [cytosol]. Tripeptide (LalaDgluMdap) transport via ABC system (periplasm), encoded by PP_4147 or PP_4148 or PP_4149 or PP_4150.
- L-alanine-D-glutamate-meso-2,6-diaminoheptanedioate + ATP + UDP-N-acetylmuramate → ADP + H+ + Phosphate + UDP-N-acetylmuramoyl-L-alanyl-D-gamma-glutamyl-meso-2,6-diaminopimelate in the cytosol. UDP N acetylmuramateL alanyl gamma D glutamyl meso diaminopimelate ligase, encoded by PP_0547.
- N-Acetyl-D-glucosamine(anhydrous)N-Acetylmuramic acid [compartment p] + H+ [compartment p] → N-Acetyl-D-glucosamine(anhydrous)N-Acetylmuramic acid [cytosol] + H+ [cytosol]. GlcNAc anhMurNAc transport in via proton symport periplasm, encoded by PP_1355.
- N-Acetyl-D-glucosamine(anhydrous)N-Acetylmuramic acid + H2O → N-Acetyl-D-glucosamine + 1,6-anhydrous-N-Acetylmuramate in the cytosol. N Acetyl D glucosamine anhydrous N Acetylmuramyl beta 1 4 N acetylglucosaminidase, encoded by PP_2145.
- 1,6-anhydrous-N-Acetylmuramate + ATP + H2O → N-acetylmuramate 6-phosphate + ADP + H+ in the cytosol. 1 6 anhydrous N Acetylmuramate kinase, encoded by 12633_00469.
- N-Acetyl-D-glucosamine(anhydrous)N-Acetylmuramyl-tripeptide [compartment p] + H+ [compartment p] → N-Acetyl-D-glucosamine(anhydrous)N-Acetylmuramyl-tripeptide [cytosol] + H+ [cytosol]. GlcNAc anhMurNAc tripeptide transport in via proton symport periplasm, encoded by PP_1355.
- N-Acetyl-D-glucosamine(anhydrous)N-Acetylmuramyl-tripeptide + H2O → L-alanine-D-glutamate-meso-2,6-diaminoheptanedioate + N-Acetyl-D-glucosamine(anhydrous)N-Acetylmuramic acid in the cytosol. N Acetyl D glucosamine anhydrous N Acetylmuramyl tripeptide amidase, encoded by PP_0789.
- N-Acetyl-D-glucosamine(anhydrous)N-Acetylmuramyl-tripeptide + H2O → N-Acetyl-D-glucosamine + 1,6-anhydrous-N-Acetylmuramyl-tripeptide in the cytosol. N Acetyl D glucosamine anhydrous N Acetylmuramyl tripeptide beta 1 4 N acetylglucosaminidase, encoded by PP_2145.
- 1,6-anhydrous-N-Acetylmuramyl-tripeptide + H2O → L-alanine-D-glutamate-meso-2,6-diaminoheptanedioate + 1,6-anhydrous-N-Acetylmuramate in the cytosol. anhydrous N Acetylmuramyl tripeptide amidase, encoded by PP_0789.
- N-Acetyl-D-glucosamine(anhydrous)N-Acetylmuramyl-tetrapeptide + H2O → L-alanine-D-glutamate-meso-2,6-diaminoheptanedioate-D-alanine + N-Acetyl-D-glucosamine(anhydrous)N-Acetylmuramic acid in the compartment p. N Acetyl D glucosamine anhydrous N Acetylmuramyl tetrapeptide amidase periplasm, encoded by PP_4897.
- L-alanine-D-glutamate-meso-2,6-diaminoheptanedioate-D-alanine + H2O → L-alanine-D-glutamate-meso-2,6-diaminoheptanedioate + D-Alanine in the compartment p. tetrapeptide L D carboxypeptidase periplasm, no gene assigned.
- L-alanine-D-glutamate-meso-2,6-diaminoheptanedioate-D-alanine [compartment p] + ATP [cytosol] + H2O [cytosol] → L-alanine-D-glutamate-meso-2,6-diaminoheptanedioate-D-alanine [cytosol] + ADP [cytosol] + H+ [cytosol] + Phosphate [cytosol]. Tetrapeptide (LalaDgluMdapDala) transport via ABC system (periplasm), encoded by PP_4147 or PP_4148 or PP_4149 or PP_4150.
- L-alanine-D-glutamate-meso-2,6-diaminoheptanedioate-D-alanine + H2O → L-alanine-D-glutamate-meso-2,6-diaminoheptanedioate + D-Alanine in the cytosol. tetrapeptide L D carboxypeptidase, encoded by PP_4799.
- L-alanine-D-glutamate-meso-2,6-diaminoheptanedioate-D-alanine + ATP + UDP-N-acetylmuramate → ADP + H+ + Phosphate + UDP-N-acetylmuramoyl-L-alanyl-D-gamma-glutamyl-meso-2,6-diaminopimelate-D-alanine in the cytosol. UDP N acetylmuramateL alanyl gamma D glutamyl meso diaminopimelate D alanine ligase, encoded by PP_0547.
- H2O + UDP-N-acetylmuramoyl-L-alanyl-D-gamma-glutamyl-meso-2,6-diaminopimelate-D-alanine → D-Alanine + UDP-N-acetylmuramoyl-L-alanyl-D-gamma-glutamyl-meso-2,6-diaminopimelate in the cytosol. UDP N acetylmuramoyl L alanyl D gamma glutamyl meso 2 6 diaminopimelate D alanine L D carboxypeptidase, encoded by PP_4799.
- N-Acetyl-D-glucosamine(anhydrous)N-Acetylmuramyl-tetrapeptide + H2O → D-Alanine + N-Acetyl-D-glucosamine(anhydrous)N-Acetylmuramyl-tripeptide in the compartment p. N Acetyl D glucosamine anhydrous N Acetylmuramyl tetrapeptide L D carboxypeptidase periplasmic, no gene assigned.
- N-Acetyl-D-glucosamine(anhydrous)N-Acetylmuramyl-tetrapeptide [compartment p] + H+ [compartment p] → N-Acetyl-D-glucosamine(anhydrous)N-Acetylmuramyl-tetrapeptide [cytosol] + H+ [cytosol]. GlcNAc anhMurNAc tetrapeptide transport in via proton symport periplasm, encoded by PP_1355.
- N-Acetyl-D-glucosamine(anhydrous)N-Acetylmuramyl-tetrapeptide + H2O → L-alanine-D-glutamate-meso-2,6-diaminoheptanedioate-D-alanine + N-Acetyl-D-glucosamine(anhydrous)N-Acetylmuramic acid in the cytosol. N Acetyl D glucosamine anhydrous N Acetylmuramyl tetrapeptide amidase, encoded by PP_0789.
- N-Acetyl-D-glucosamine(anhydrous)N-Acetylmuramyl-tetrapeptide + H2O → D-Alanine + N-Acetyl-D-glucosamine(anhydrous)N-Acetylmuramyl-tripeptide in the cytosol. N Acetyl D glucosamine anhydrous N Acetylmuramyl tetrapeptide L D carboxypeptidase, encoded by PP_4799.
- N-Acetyl-D-glucosamine(anhydrous)N-Acetylmuramyl-tetrapeptide + H2O → N-Acetyl-D-glucosamine + 1,6-anhydrous-N-Acetylmuramyl-tetrapeptide in the cytosol. N Acetyl D glucosamine anhydrous N Acetylmuramyl tetrapeptide beta 1 4 N acetylglucosaminidase, encoded by PP_2145.
- 1,6-anhydrous-N-Acetylmuramyl-tetrapeptide + H2O → L-alanine-D-glutamate-meso-2,6-diaminoheptanedioate-D-alanine + 1,6-anhydrous-N-Acetylmuramate in the cytosol. anhydrous N Acetylmuramyl tetrapeptide amidase, encoded by PP_0789.
- 1,6-anhydrous-N-Acetylmuramyl-tetrapeptide + H2O → D-Alanine + 1,6-anhydrous-N-Acetylmuramyl-tripeptide in the cytosol. anhydrous N Acetylmuramyl tetrapeptide L D carboxypeptidase, encoded by PP_4799.
- H2O + Two disacharide linked murein units, pentapeptide crosslinked tetrapeptide (A2pm->D-ala) (middle of chain) → Two linked disacharide pentapeptide and tetrapeptide murein units (uncrosslinked, middle of chain) in the compartment p. murein D D endopeptidase murein5px4p periplasm, encoded by PP_2098 or PP_3794.
- H2O + Three disacharide linked murein units (tetrapeptide crosslinked tetrapeptide (A2pm->D-ala) & tetrapeptide corsslinked tetrapeptide (A2pm->D-ala)) (middle of chain) → Three disacharide linked murein units (tetrapeptide crosslinked tetrapeptide (A2pm->D-ala), one uncrosslinked tetrapaptide) (middle of chain) in the compartment p. murein D D endopeptidase murein4px4px4p periplasm, encoded by PP_2098 or PP_3794.
- Three disacharide linked murein units (tetrapeptide crosslinked tetrapeptide (A2pm->D-ala), one uncrosslinked tetrapaptide) (middle of chain) → N-Acetyl-D-glucosamine(anhydrous)N-Acetylmuramyl-tetrapeptide + Two disacharide linked murein units, tetrapeptide corsslinked tetrapeptide (A2pm->D-ala) (middle of chain) in the compartment p. murein lytic transglycosylase murein4px4p4p periplasm, encoded by PP_4805 or PP_4971 or PP_2130.
- H2O + Two disacharide linked murein units, tetrapeptide corsslinked tetrapeptide (A2pm->D-ala) (middle of chain) → Two linked disacharide tetrapeptide murein units (uncrosslinked, middle of chain) in the compartment p. murein D D endopeptidase murein4px4p periplasm, encoded by PP_2098 or PP_3794.
- Two linked disacharide tetrapeptide murein units (uncrosslinked, middle of chain) → 2 N-Acetyl-D-glucosamine(anhydrous)N-Acetylmuramyl-tetrapeptide in the compartment p. murein lytic transglycosylase murein4p4p periplasm, encoded by PP_4805 or PP_2130 or PP_4971.
- H2O + Two disacharide linked murein units, tripeptide crosslinked tripeptide (A2pm->A2pm) (middle of chain) → Two linked disacharide tripeptide murein units (uncrosslinked, middle of chain) in the compartment p. murein L D endopeptidase murein3px3p periplasm, no gene assigned.
- Two linked disacharide tripeptide murein units (uncrosslinked, middle of chain) → 2 N-Acetyl-D-glucosamine(anhydrous)N-Acetylmuramyl-tripeptide in the compartment p. murein lytic transglycosylase murein3p3p periplasm, encoded by PP_4805 or PP_4971 or PP_2130.
- H2O + Two disacharide linked murein units, pentapeptide corsslinked tripeptide (A2pm->A2pm) (middle of chain) → Two linked disacharide pentapeptide and tripeptide murein units (uncrosslinked, middle of chain) in the compartment p. murein L D endopeptidase murein5px3p periplasm, no gene assigned.

Genes: PP_4799, PP_0789, PP_4897, PP_2145, PP_1355, 12633_00469, PP_0980, PP_2017, PP_2098, PP_3794, PP_4805, PP_2130, PP_4971, PP_0547, PP_4147, PP_4148, PP_4149, PP_4150